Amino sugar and nucleotide sugar metabolism in Lactobacillus johnsonii
Subsystem of Lactobacillus johnsonii strain UBA1154 (Tjmoutinho/Lactobacillus), a genome-scale metabolic model of Lactobacillus johnsonii. It holds 14 reactions and 12 genes.
The model file names no subsystems; reactions are grouped by the subsystem or pathway that their identifiers have in BiGG, VMH, KEGG or MetaCyc, so a group may be only a fragment of its pathway.

- CDPparatose <=> CDPtyvelose in the cytosol. CDP-3,6-dideoxy-D-glucose 2-epimerase (EC 5.1.3.10), encoded by 33959_._343_._peg_._1051.
- H2O + N-Acetyl-D-glucosamine 6-phosphate <=> Acetate + D-Glucosamine phosphate in the cytosol. N-Acetyl-D-glucosamine-6-phosphate amidohydrolase (EC 3.5.1.25), encoded by 33959_._343_._peg_._1199.
- H2O + D-Glucosamine phosphate => NH3 + D-fructose-6-phosphate in the cytosol. D-glucosamine-6-phosphate aminohydrolase (ketol isomerizing) (EC 3.5.99.6), encoded by 33959_._343_._peg_._178.
- D-Glucosamine1-phosphate <=> D-Glucosamine phosphate in the cytosol. D-Glucosamine 1-phosphate 1,6-phosphomutase (EC 5.4.2.10), encoded by 33959_._343_._peg_._511.
- N-Acetyl-D-glucosamine 6-phosphate <=> N-Acetylmannosamine 6-phosphate in the cytosol. N-Acetyl-D-glucosamine 6-phosphate 2-epimerase (EC 5.1.3.9), encoded by 33959_._343_._peg_._590.
- ATP + N-Acetyl-D-mannosamine <=> ADP + H+ + N-Acetylmannosamine 6-phosphate in the cytosol. ATP:N-acyl-D-mannosamine 6-phosphotransferase (EC 2.7.1.60), encoded by 33959_._343_._peg_._1509.
- NADP + UDP-MurNAc <=> NADPH + H+ + UDP-N-acetylglucosamine enolpyruvate in the cytosol. UDP-N-acetylmuramate:NADP+ oxidoreductase (EC 1.1.1.158, 1.3.1.98), encoded by 33959_._343_._peg_._518.
- UDP-N-acetylglucosamine + Phosphoenolpyruvate <=> Phosphate + UDP-N-acetylglucosamine enolpyruvate in the cytosol. Phosphoenolpyruvate:UDP-N-acetyl-D-glucosamine 1-carboxyvinyl-transferase (EC 2.5.1.7), encoded by 33959_._343_._peg_._204.
- Acetyl-CoA + D-Glucosamine1-phosphate => CoA + H+ + N-Acetyl-D-glucosamine1-phosphate in the cytosol. Acetyl-CoA:D-glucosamine-1-phosphate N-acetyltransferase (EC 2.3.1.157), encoded by 33959_._343_._peg_._1496 and 33959_._343_._peg_._1496.
- UTP + N-Acetyl-D-glucosamine1-phosphate <=> PPi + UDP-N-acetylglucosamine in the cytosol. UTP:N-acetyl-alpha-D-glucosamine-1-phosphate uridylyltransferase (EC 2.7.7.23), encoded by 33959_._343_._peg_._1496 and 33959_._343_._peg_._1496.
- H2O + UDP-N-acetylglucosamine => UDP + N-Acetyl-D-mannosamine in the cytosol. UDP-N-acetyl-D-glucosamine 2-epimerase (EC 3.2.1.183, 5.1.3.14), encoded by 33959_._343_._peg_._1051.
- UDP-N-acetylglucosamine <=> UDP-N-acetyl-D-galactosamine in the cytosol. UDP-N-acetyl-D-glucosamine 4-epimerase (EC 5.1.3.2, 5.1.3.7), encoded by 33959_._343_._peg_._1451 or 33959_._343_._peg_._706.
- UDP-N-acetylglucosamine <=> UDP-N-acetyl-D-mannosamine in the cytosol. UDP-N-acetyl-D-glucosamine 2-epimerase (EC 5.1.3.14), encoded by 33959_._343_._peg_._1051.
- ATP + D-Galacturonate <=> ADP + H+ + D-Galacturonate 1-phosphate in the cytosol. ATP:D-galacturonate 1-phosphotransferase (EC 2.7.1.44), encoded by 33959_._343_._peg_._1365.

Genes: 33959_._343_._peg_._1051, 33959_._343_._peg_._1451, 33959_._343_._peg_._706, 33959_._343_._peg_._1199, 33959_._343_._peg_._1509, 33959_._343_._peg_._178, 33959_._343_._peg_._590, 33959_._343_._peg_._518, 33959_._343_._peg_._204, 33959_._343_._peg_._1496, 33959_._343_._peg_._1365, 33959_._343_._peg_._511